One subsystem of AGORA2 Streptococcus parasanguinis F0405, a genome-scale metabolic model of Streptococcus parasanguinis F0405, version 2.01: 12 reactions and 20 genes.

1. ATP:erythritol 4-phosphotransferase
   ATP + Erythritol <=> ADP + D-Erythritol 4-phosphate  (cytosol)
   Genes: HMPREF9626_RS05620 or WP_003003684.1

2. Fucokinase, EC 2.7.1.52
   ATP + L-fucose => ADP + L-Fucose 1-phosphate + proton  (cytosol)
   Genes: HMPREF9626_RS00930 or WP_003001869.1
   MetaNetX MNXR99595

3. Mannose-6-Phosphate Isomerase, EC 5.3.1.8
   D-Mannose 6-phosphate <=> D-Fructose 6-phosphate  (cytosol)
   Genes: HMPREF9626_RS09040 or WP_003005297.1
   KEGG R01819; MetaNetX MNXR101382

4. ADP:D-fructose-6-phosphate 1-phosphotransferase
   ADP + D-Fructose 6-phosphate <=> AMP + D-Fructose 1,6-bisphosphate + proton  (cytosol)
   Genes: HMPREF9626_RS09230

5. D-Fructose-6-phosphate D-erythrose-4-phosphate-lyase, EC 4.1.2.22
   D-Fructose 6-phosphate + hydrogenphosphate => Acetyl phosphate + D-Erythrose 4-phosphate + Water  (cytosol)
   Genes: HMPREF9626_RS08910
   MetaNetX MNXR84793

6. Rhamnulose-1-phosphate aldolase, EC 4.1.2.19
   L-Rhamnulose 1-phosphate <=> Dihydroxyacetone phosphate + (S)-lactaldehyde  (cytosol)
   Genes: HMPREF9626_RS08910
   MetaNetX MNXR84117

7. D-Fructose 1-Phosphate D-Glyceraldehyde-3-Phosphate-Lyase, EC 4.1.2.13
   D-Fructose 1-phosphate <=> Dihydroxyacetone phosphate + D-Glyceraldehyde  (cytosol)
   Genes: HMPREF9626_RS07930
   Rhea 30854; KEGG R02568; MetaNetX MNXR99460

8. Triokinase, EC 2.7.1.28
   ATP + D-Glyceraldehyde => ADP + Glyceraldehyde 3-phosphate + proton  (cytosol)
   Genes: WP_003002594.1 or HMPREF9626_RS07555 or HMPREF9626_RS03715 or HMPREF9626_RS04000
   KEGG R01059; MetaNetX MNXR104940

9. salicylaldehyde:NAD+ oxidoreductase
   Water + Nicotinamide adenine dinucleotide + Salicylaldehyde <=> 2 proton + Nicotinamide adenine dinucleotide - reduced + Salicylic acid, o-Hydroxybenzoic acid  (cytosol)
   Genes: HMPREF9626_RS00050 or WP_003001372.1

10. xylose isomerase, EC 5.3.1.5
   D-glucose <=> D-Fructose  (cytosol)
   Genes: HMPREF9626_RS01810 or WP_003002120.1
   MetaNetX MNXR93649

11. Hexokinase (D-Fructose:ATP), EC 2.7.1.1, 2.7.1.4
   ATP + D-Fructose => ADP + D-Fructose 6-phosphate + proton  (cytosol)
   Genes: WP_003005457.1 or HMPREF9626_RS09000
   KEGG R00867; MetaNetX MNXR100614

12. Ketohexokinase, EC 2.7.1.3
   ATP + D-Fructose => ADP + D-Fructose 1-phosphate + proton  (cytosol)
   Genes: HMPREF9626_RS00575
   Rhea 18148; KEGG R00866; MetaNetX MNXR100936

Subsystem: Fructose and mannose metabolism